A KEGG organism pathway
Organism: Atlantibacter subterraneus (Prokaryotes > Bacteria > Enterobacteria > Atlantibacter)
The steps and any description are KEGG's general ones. This genome's genes are matched to them by orthology.

Reaction sequence 1:
1. Pyruvate => (S)-2-Acetolactate. (S)-2-Acetolactate + CO2 <=> 2 Pyruvate (R00226, EC 2.2.1.6). Catalysed by acetolactate synthase I/II/III large subunit: ilvB (NLZ15_00095), ilvI (NLZ15_03385), ilvG (NLZ15_21405); acetolactate synthase I/III small subunit: ilvN (NLZ15_00100), ilvN (NLZ15_03390); acetolactate synthase II small subunit: ilvM (NLZ15_21400).
2. (S)-2-Acetolactate <=> 3-Hydroxy-3-methyl-2-oxobutanoic acid (R05071, EC 1.1.1.86). Catalysed by ketol-acid reductoisomerase: ilvC (NLZ15_21375).
3. 3-Hydroxy-3-methyl-2-oxobutanoic acid => (R)-2,3-Dihydroxy-3-methylbutanoate. (R)-2,3-Dihydroxy-3-methylbutanoate + NADP+ <=> 3-Hydroxy-3-methyl-2-oxobutanoic acid + NADPH + H+ (R04440, EC 1.1.1.86). Catalysed by ketol-acid reductoisomerase: ilvC.
  Alternative to steps 2-3: (S)-2-Acetolactate => (R)-2,3-Dihydroxy-3-methylbutanoate. (R)-2,3-Dihydroxy-3-methylbutanoate + NADP+ <=> (S)-2-Acetolactate + NADPH + H+ (R04439, EC 1.1.1.86). Catalysed by ketol-acid reductoisomerase: ilvC.
4. (R)-2,3-Dihydroxy-3-methylbutanoate => 3-Methyl-2-oxobutanoic acid. (R)-2,3-Dihydroxy-3-methylbutanoate <=> 3-Methyl-2-oxobutanoic acid + H2O (R04441, EC 4.2.1.9). Catalysed by dihydroxy-acid dehydratase: NLZ15_09230, ilvD (NLZ15_19000), NLZ15_20460, ilvD (NLZ15_21390).
5. 3-Methyl-2-oxobutanoic acid <=> L-Valine. L-Valine + 2-Oxoglutarate <=> 3-Methyl-2-oxobutanoic acid + L-Glutamate (R01214, EC 2.6.1.42). Catalysed by branched-chain amino acid aminotransferase: NLZ15_21395.
6. New starting compound: 2-Oxobutanoate => (S)-2-Aceto-2-hydroxybutanoate. Pyruvate + 2-Oxobutanoate <=> (S)-2-Aceto-2-hydroxybutanoate + CO2 (R08648, EC 2.2.1.6). Catalysed by acetolactate synthase I/II/III large subunit: ilvB, ilvI, ilvG; acetolactate synthase I/III small subunit: ilvN; acetolactate synthase II small subunit: ilvM.
7. (S)-2-Aceto-2-hydroxybutanoate <=> (R)-3-Hydroxy-3-methyl-2-oxopentanoate (R05069, EC 1.1.1.86). Catalysed by ketol-acid reductoisomerase: ilvC.
8. (R)-3-Hydroxy-3-methyl-2-oxopentanoate => (R)-2,3-Dihydroxy-3-methylpentanoate. (R)-2,3-Dihydroxy-3-methylpentanoate + NADP+ <=> (R)-3-Hydroxy-3-methyl-2-oxopentanoate + NADPH + H+ (R05068, EC 1.1.1.86). Catalysed by ketol-acid reductoisomerase: ilvC.
9. (R)-2,3-Dihydroxy-3-methylpentanoate => (S)-3-Methyl-2-oxopentanoic acid. (R)-2,3-Dihydroxy-3-methylpentanoate <=> (S)-3-Methyl-2-oxopentanoic acid + H2O (R05070, EC 4.2.1.9). Catalysed by dihydroxy-acid dehydratase: NLZ15_09230, ilvD, NLZ15_20460.
10. (S)-3-Methyl-2-oxopentanoic acid <=> L-Isoleucine. L-Isoleucine + 2-Oxoglutarate <=> (S)-3-Methyl-2-oxopentanoic acid + L-Glutamate (R02199, EC 2.6.1.42). Catalysed by branched-chain amino acid aminotransferase: NLZ15_21395.

Reaction sequence 2:
1. L-Aspartate => 4-Phospho-L-aspartate. ATP + L-Aspartate <=> ADP + 4-Phospho-L-aspartate (R00480, EC 2.7.2.4). Catalysed by aspartate kinase: lysC (NLZ15_20735); bifunctional aspartokinase / homoserine dehydrogenase 1: thrA (NLZ15_02880); bifunctional aspartokinase / homoserine dehydrogenase 2: NLZ15_21535.
2. 4-Phospho-L-aspartate => L-Aspartate 4-semialdehyde. L-Aspartate 4-semialdehyde + Orthophosphate + NADP+ <=> 4-Phospho-L-aspartate + NADPH + H+ (R02291, EC 1.2.1.11). Catalysed by aspartate-semialdehyde dehydrogenase: asd (NLZ15_01395).
3. L-Aspartate 4-semialdehyde => (2S,4S)-4-Hydroxy-2,3,4,5-tetrahydrodipicolinate. L-Aspartate 4-semialdehyde + Pyruvate <=> (2S,4S)-4-Hydroxy-2,3,4,5-tetrahydrodipicolinate + H2O (R10147, EC 4.3.3.7). Catalysed by 4-hydroxy-tetrahydrodipicolinate synthase: NLZ15_04655, NLZ15_05915, NLZ15_10370, dapA (NLZ15_16115).
4. (2S,4S)-4-Hydroxy-2,3,4,5-tetrahydrodipicolinate => 2,3,4,5-Tetrahydrodipicolinate. 2,3,4,5-Tetrahydrodipicolinate + NAD+ + H2O <=> (2S,4S)-4-Hydroxy-2,3,4,5-tetrahydrodipicolinate + NADH + H+ (R04198, EC 1.17.1.8). Catalysed by 4-hydroxy-tetrahydrodipicolinate reductase: dapB (NLZ15_03125). Alternatively: 2,3,4,5-Tetrahydrodipicolinate + NADP+ + H2O <=> (2S,4S)-4-Hydroxy-2,3,4,5-tetrahydrodipicolinate + NADPH + H+ (R04199, EC 1.17.1.8). Catalysed by 4-hydroxy-tetrahydrodipicolinate reductase: dapB.
5. 2,3,4,5-Tetrahydrodipicolinate => N-Succinyl-2-L-amino-6-oxoheptanedioate. Succinyl-CoA + 2,3,4,5-Tetrahydrodipicolinate + H2O <=> CoA + N-Succinyl-2-L-amino-6-oxoheptanedioate (R04365, EC 2.3.1.117). Catalysed by 2,3,4,5-tetrahydropyridine-2,6-dicarboxylate N-succinyltransferase: dapD (NLZ15_17990).
6. N-Succinyl-2-L-amino-6-oxoheptanedioate => N-Succinyl-LL-2,6-diaminoheptanedioate. N-Succinyl-LL-2,6-diaminoheptanedioate + 2-Oxoglutarate <=> N-Succinyl-2-L-amino-6-oxoheptanedioate + L-Glutamate (R04475, EC 2.6.1.17). Catalysed by acetylornithine/N-succinyldiaminopimelate aminotransferase: NLZ15_01715.
7. N-Succinyl-LL-2,6-diaminoheptanedioate => LL-2,6-Diaminoheptanedioate. N-Succinyl-LL-2,6-diaminoheptanedioate + H2O <=> Succinate + LL-2,6-Diaminoheptanedioate (R02734, EC 3.5.1.18). Catalysed by succinyl-diaminopimelate desuccinylase: dapE (NLZ15_16080).
8. LL-2,6-Diaminoheptanedioate <=> meso-2,6-Diaminoheptanedioate (R02735, EC 5.1.1.7). Catalysed by diaminopimelate epimerase: dapF (NLZ15_21225).
9. meso-2,6-Diaminoheptanedioate => L-Lysine. meso-2,6-Diaminoheptanedioate <=> L-Lysine + CO2 (R00451, EC 4.1.1.20). Catalysed by diaminopimelate decarboxylase: lysA (NLZ15_03975).

Reaction sequence 3 (genes listed for only part of it):
1. L-Aspartate => 4-Phospho-L-aspartate. Reaction R00480 (lysC, thrA, NLZ15_21535), as in step 1 of reaction sequence 2.
2. 4-Phospho-L-aspartate => L-Aspartate 4-semialdehyde. Reaction R02291 (asd), as in step 2 of reaction sequence 2.
3. L-Aspartate 4-semialdehyde => L-Homoserine. L-Homoserine + NAD+ <=> L-Aspartate 4-semialdehyde + NADH + H+ (R01773, EC 1.1.1.3). Catalysed by bifunctional aspartokinase / homoserine dehydrogenase 1: thrA; bifunctional aspartokinase / homoserine dehydrogenase 2: NLZ15_21535. Alternatively: L-Homoserine + NADP+ <=> L-Aspartate 4-semialdehyde + NADPH + H+ (R01775, EC 1.1.1.3). Catalysed by bifunctional aspartokinase / homoserine dehydrogenase 1: thrA; bifunctional aspartokinase / homoserine dehydrogenase 2: NLZ15_21535.
4. L-Homoserine => O-Succinyl-L-homoserine. Succinyl-CoA + L-Homoserine <=> CoA + O-Succinyl-L-homoserine (R01777, EC 2.3.1.46). Catalysed by homoserine O-succinyltransferase/O-acetyltransferase: metA (NLZ15_20795).
5. O-Succinyl-L-homoserine => L-Cystathionine. O-Succinyl-L-homoserine + L-Cysteine <=> L-Cystathionine + Succinate (R03260, EC 2.5.1.48). Catalysed by cystathionine gamma-synthase: metB (NLZ15_21540).
6. From the product of step 3: L-Homoserine => O-Phospho-L-homoserine. ATP + L-Homoserine <=> ADP + O-Phospho-L-homoserine (R01771, EC 2.7.1.39). Catalysed by homoserine kinase: thrB (NLZ15_02885).
7. O-Phospho-L-homoserine => L-Cystathionine. Reaction R13363. No gene is listed for this step.
8. L-Cystathionine => L-Homocysteine. L-Cystathionine + H2O <=> L-Homocysteine + Ammonia + Pyruvate (R01286, EC 4.4.1.13). Catalysed by cysteine-S-conjugate beta-lyase: metC (NLZ15_18470), metC (NLZ15_18550); cysteine-S-conjugate beta-lyase: NLZ15_11705.
9. L-Homocysteine => L-Methionine. 5-Methyltetrahydrofolate + L-Homocysteine <=> Tetrahydrofolate + L-Methionine (R00946, EC 2.1.1.13). Catalysed by 5-methyltetrahydrofolate--homocysteine methyltransferase: metH (NLZ15_20770). Alternatively: 5-Methyltetrahydropteroyltri-L-glutamate + L-Homocysteine <=> Tetrahydropteroyltri-L-glutamate + L-Methionine (R04405, EC 2.1.1.14). Catalysed by 5-methyltetrahydropteroyltriglutamate--homocysteine methyltransferase: metE (NLZ15_21120).

Reaction sequence 4:
1. 5-Phospho-alpha-D-ribose 1-diphosphate => 1-(5-Phospho-D-ribosyl)-ATP. 1-(5-Phospho-D-ribosyl)-ATP + Diphosphate <=> ATP + 5-Phospho-alpha-D-ribose 1-diphosphate (R01071, EC 2.4.2.17). Catalysed by ATP phosphoribosyltransferase: hisG (NLZ15_07885).
2. 1-(5-Phospho-D-ribosyl)-ATP => Phosphoribosyl-AMP. 1-(5-Phospho-D-ribosyl)-ATP + H2O <=> Phosphoribosyl-AMP + Diphosphate (R04035, EC 3.6.1.31). Catalysed by phosphoribosyl-AMP cyclohydrolase / phosphoribosyl-ATP pyrophosphohydrolase: hisIE (NLZ15_07850).
3. Phosphoribosyl-AMP => 5-(5-Phospho-D-ribosylaminoformimino)-1-(5-phosphoribosyl)-imidazole-4-carboxamide. Phosphoribosyl-AMP + H2O <=> 5-(5-Phospho-D-ribosylaminoformimino)-1-(5-phosphoribosyl)-imidazole-4-carboxamide (R04037, EC 3.5.4.19). Catalysed by phosphoribosyl-AMP cyclohydrolase / phosphoribosyl-ATP pyrophosphohydrolase: hisIE.
4. 5-(5-Phospho-D-ribosylaminoformimino)-1-(5-phosphoribosyl)-imidazole-4-carboxamide <=> N-(5'-Phospho-D-1'-ribulosylformimino)-5-amino-1-(5''-phospho-D-ribosyl)-4-imidazolecarboxamide (R04640, EC 5.3.1.16). Catalysed by phosphoribosylformimino-5-aminoimidazole carboxamide ribotide isomerase: hisA (NLZ15_07860).
5. N-(5'-Phospho-D-1'-ribulosylformimino)-5-amino-1-(5''-phospho-D-ribosyl)-4-imidazolecarboxamide => D-erythro-1-(Imidazol-4-yl)glycerol 3-phosphate. N-(5'-Phospho-D-1'-ribulosylformimino)-5-amino-1-(5''-phospho-D-ribosyl)-4-imidazolecarboxamide + L-Glutamine <=> D-erythro-1-(Imidazol-4-yl)glycerol 3-phosphate + 1-(5'-Phosphoribosyl)-5-amino-4-imidazolecarboxamide + L-Glutamate (R04558, EC 4.3.2.10). Catalysed by imidazole glycerol-phosphate synthase subunit HisF: hisF (NLZ15_07855); imidazole glycerol-phosphate synthase subunit HisH: hisH (NLZ15_07865).
6. D-erythro-1-(Imidazol-4-yl)glycerol 3-phosphate => 3-(Imidazol-4-yl)-2-oxopropyl phosphate. D-erythro-1-(Imidazol-4-yl)glycerol 3-phosphate <=> 3-(Imidazol-4-yl)-2-oxopropyl phosphate + H2O (R03457, EC 4.2.1.19). Catalysed by imidazoleglycerol-phosphate dehydratase / histidinol-phosphatase: hisB (NLZ15_07870).
7. 3-(Imidazol-4-yl)-2-oxopropyl phosphate => L-Histidinol phosphate. L-Histidinol phosphate + 2-Oxoglutarate <=> 3-(Imidazol-4-yl)-2-oxopropyl phosphate + L-Glutamate (R03243, EC 2.6.1.9). Catalysed by histidinol-phosphate aminotransferase: hisC (NLZ15_07875).
8. L-Histidinol phosphate => L-Histidinol. L-Histidinol phosphate + H2O <=> L-Histidinol + Orthophosphate (R03013, EC 3.1.3.15). Catalysed by imidazoleglycerol-phosphate dehydratase / histidinol-phosphatase: hisB.
9. L-Histidinol => L-Histidinal. L-Histidinol + NAD+ <=> L-Histidinal + NADH + H+ (R03012, EC 1.1.1.23). Catalysed by histidinol dehydrogenase: hisD (NLZ15_07880).
10. L-Histidinal => L-Histidine. L-Histidinal + H2O + NAD+ <=> L-Histidine + NADH + H+ (R01163, EC 1.1.1.23). Catalysed by histidinol dehydrogenase: hisD.

Reaction sequence 5:
1. Phosphoenolpyruvate + D-Erythrose 4-phosphate => 2-Dehydro-3-deoxy-D-arabino-heptonate 7-phosphate. Phosphoenolpyruvate + D-Erythrose 4-phosphate + H2O <=> 2-Dehydro-3-deoxy-D-arabino-heptonate 7-phosphate + Orthophosphate (R01826, EC 2.5.1.54). Catalysed by 3-deoxy-7-phosphoheptulonate synthase: aroF (NLZ15_05400), aroG (NLZ15_07330), NLZ15_12030.
2. 2-Dehydro-3-deoxy-D-arabino-heptonate 7-phosphate => 3-Dehydroquinate. 2-Dehydro-3-deoxy-D-arabino-heptonate 7-phosphate <=> 3-Dehydroquinate + Orthophosphate (R03083, EC 4.2.3.4). Catalysed by 3-dehydroquinate synthase: aroB (NLZ15_01605).
3. 3-Dehydroquinate => 3-Dehydroshikimate. 3-Dehydroquinate <=> 3-Dehydroshikimate + H2O (R03084, EC 4.2.1.10). Catalysed by 3-dehydroquinate dehydratase II: aroQ (NLZ15_02170).
4. 3-Dehydroshikimate => Shikimate. Shikimate + NADP+ <=> 3-Dehydroshikimate + NADPH + H+ (R02413, EC 1.1.1.25). Catalysed by shikimate dehydrogenase: aroE (NLZ15_02040).
5. Shikimate => Shikimate 3-phosphate. ATP + Shikimate <=> ADP + Shikimate 3-phosphate (R02412, EC 2.7.1.71). Catalysed by shikimate kinase: aroK (NLZ15_01600), aroL (NLZ15_16825).
6. Shikimate 3-phosphate => 5-O-(1-Carboxyvinyl)-3-phosphoshikimate. Phosphoenolpyruvate + Shikimate 3-phosphate <=> Orthophosphate + 5-O-(1-Carboxyvinyl)-3-phosphoshikimate (R03460, EC 2.5.1.19). Catalysed by 3-phosphoshikimate 1-carboxyvinyltransferase: aroA (NLZ15_13840).
7. 5-O-(1-Carboxyvinyl)-3-phosphoshikimate => Chorismate. 5-O-(1-Carboxyvinyl)-3-phosphoshikimate <=> Chorismate + Orthophosphate (R01714, EC 4.2.3.5). Catalysed by chorismate synthase: aroC (NLZ15_15590).

Reaction sequence 6:
1. Chorismate => Anthranilate. Chorismate + Ammonia <=> Anthranilate + Pyruvate + H2O (R00985, EC 4.1.3.27). Catalysed by anthranilate synthase component I: NLZ15_09635; anthranilate synthase/phosphoribosyltransferase: trpD (NLZ15_09630). Alternatively: Chorismate + L-Glutamine <=> Anthranilate + Pyruvate + L-Glutamate (R00986, EC 4.1.3.27). Catalysed by anthranilate synthase component I: NLZ15_09635; anthranilate synthase/phosphoribosyltransferase: trpD.
2. Anthranilate => N-(5-Phospho-D-ribosyl)anthranilate. N-(5-Phospho-D-ribosyl)anthranilate + Diphosphate <=> Anthranilate + 5-Phospho-alpha-D-ribose 1-diphosphate (R01073, EC 2.4.2.18). Catalysed by anthranilate synthase/phosphoribosyltransferase: trpD.
3. N-(5-Phospho-D-ribosyl)anthranilate <=> 1-(2-Carboxyphenylamino)-1-deoxy-D-ribulose 5-phosphate (R03509, EC 5.3.1.24). Catalysed by indole-3-glycerol phosphate synthase / phosphoribosylanthranilate isomerase: trpCF (NLZ15_09625).
4. 1-(2-Carboxyphenylamino)-1-deoxy-D-ribulose 5-phosphate => Indoleglycerol phosphate. 1-(2-Carboxyphenylamino)-1-deoxy-D-ribulose 5-phosphate <=> Indoleglycerol phosphate + CO2 + H2O (R03508, EC 4.1.1.48). Catalysed by indole-3-glycerol phosphate synthase / phosphoribosylanthranilate isomerase: trpCF.
5. Indoleglycerol phosphate => L-Tryptophan. L-Serine + Indoleglycerol phosphate <=> L-Tryptophan + D-Glyceraldehyde 3-phosphate + H2O (R02722, EC 4.2.1.20). Catalysed by tryptophan synthase alpha chain: trpA (NLZ15_09615); tryptophan synthase beta chain: trpB (NLZ15_09620).

Reaction sequence 7:
1. Glycerone phosphate <=> D-Glyceraldehyde 3-phosphate. D-Glyceraldehyde 3-phosphate <=> Glycerone phosphate (R01015, EC 5.3.1.1). Catalysed by triosephosphate isomerase (TIM): NLZ15_15040, tpiA (NLZ15_21630).
2. D-Glyceraldehyde 3-phosphate <=> 3-Phospho-D-glyceroyl phosphate. D-Glyceraldehyde 3-phosphate + Orthophosphate + NAD+ <=> 3-Phospho-D-glyceroyl phosphate + NADH + H+ (R01061, EC 1.2.1.12). Catalysed by glyceraldehyde 3-phosphate dehydrogenase (phosphorylating): gap (NLZ15_09240), gapA (NLZ15_12305).
3. 3-Phospho-D-glyceroyl phosphate <=> 3-Phospho-D-glycerate. ATP + 3-Phospho-D-glycerate <=> ADP + 3-Phospho-D-glyceroyl phosphate (R01512, EC 2.7.2.3). Catalysed by phosphoglycerate kinase: pgk (NLZ15_03620).
4. 3-Phospho-D-glycerate <=> 2-Phospho-D-glycerate. 2-Phospho-D-glycerate <=> 3-Phospho-D-glycerate (R01518, EC 5.4.2.11, 5.4.2.12). Catalysed by 2,3-bisphosphoglycerate-dependent phosphoglycerate mutase: gpmA (NLZ15_07335); 2,3-bisphosphoglycerate-independent phosphoglycerate mutase: gpmM (NLZ15_21725); 2,3-bisphosphoglycerate-dependent phosphoglycerate mutase: gpmB (NLZ15_02830).
5. 2-Phospho-D-glycerate <=> Phosphoenolpyruvate. 2-Phospho-D-glycerate <=> Phosphoenolpyruvate + H2O (R00658, EC 4.2.1.11). Catalysed by enolase 1/2/3: eno (NLZ15_04265).
6. Phosphoenolpyruvate => Pyruvate. ATP + Pyruvate <=> ADP + Phosphoenolpyruvate (R00200, EC 2.7.1.40). Catalysed by pyruvate kinase: pykF (NLZ15_11945), pyk (NLZ15_12980).

Reaction sequence 8:
1. L-Glutamate => N-Acetyl-L-glutamate. Acetyl-CoA + L-Glutamate <=> CoA + N-Acetyl-L-glutamate (R00259, EC 2.3.1.1). Catalysed by amino-acid N-acetyltransferase: argA (NLZ15_04080).
2. N-Acetyl-L-glutamate => N-Acetyl-L-glutamate 5-phosphate. ATP + N-Acetyl-L-glutamate <=> ADP + N-Acetyl-L-glutamate 5-phosphate (R02649, EC 2.7.2.8). Catalysed by acetylglutamate kinase: argB (NLZ15_21510).
3. N-Acetyl-L-glutamate 5-phosphate => N-Acetyl-L-glutamate 5-semialdehyde. N-Acetyl-L-glutamate 5-semialdehyde + Orthophosphate + NADP+ <=> N-Acetyl-L-glutamate 5-phosphate + NADPH + H+ (R03443, EC 1.2.1.38). Catalysed by N-acetyl-gamma-glutamyl-phosphate reductase: argC (NLZ15_21515).
4. N-Acetyl-L-glutamate 5-semialdehyde => N-Acetylornithine. N-Acetylornithine + 2-Oxoglutarate <=> N-Acetyl-L-glutamate 5-semialdehyde + L-Glutamate (R02283, EC 2.6.1.11). Catalysed by acetylornithine/N-succinyldiaminopimelate aminotransferase: NLZ15_01715.
5. N-Acetylornithine => L-Ornithine. N-Acetylornithine + H2O <=> Acetate + L-Ornithine (R00669, EC 3.5.1.16). Catalysed by acetylornithine deacetylase: argE (NLZ15_21520).

Reaction sequence 9:
1. D-Fructose 6-phosphate + D-Glyceraldehyde 3-phosphate <=> D-Erythrose 4-phosphate + D-Xylulose 5-phosphate (R01067, EC 2.2.1.1). Catalysed by transketolase: tkt (NLZ15_03585), NLZ15_05220, NLZ15_05225, NLZ15_11485, NLZ15_11490, tkt (NLZ15_16000).
2. D-Erythrose 4-phosphate + D-Fructose 6-phosphate <=> Sedoheptulose 7-phosphate + D-Glyceraldehyde 3-phosphate. Sedoheptulose 7-phosphate + D-Glyceraldehyde 3-phosphate <=> D-Erythrose 4-phosphate + D-Fructose 6-phosphate (R08575, EC 2.2.1.2). Catalysed by transaldolase: tal (NLZ15_02905), tal (NLZ15_15060), tal (NLZ15_15995).
3. Sedoheptulose 7-phosphate + D-Glyceraldehyde 3-phosphate <=> D-Ribose 5-phosphate + D-Xylulose 5-phosphate (R01641, EC 2.2.1.1). Catalysed by transketolase: tkt, NLZ15_05220, NLZ15_05225, NLZ15_11485, NLZ15_11490.
4. D-Xylulose 5-phosphate <=> D-Ribulose 5-phosphate. D-Ribulose 5-phosphate <=> D-Xylulose 5-phosphate (R01529, EC 5.1.3.1). Catalysed by ribulose-phosphate 3-epimerase: rpe (NLZ15_01620).
5. D-Ribulose 5-phosphate <=> D-Ribose 5-phosphate. D-Ribose 5-phosphate <=> D-Ribulose 5-phosphate (R01056, EC 5.3.1.6). Catalysed by ribose 5-phosphate isomerase A: rpiA (NLZ15_03650); ribose 5-phosphate isomerase B: rpiB (NLZ15_15055), rpiB (NLZ15_18425).

Reaction sequence 10:
1. 3-Phospho-D-glycerate <=> 3-Phosphonooxypyruvate. 3-Phospho-D-glycerate + NAD+ <=> 3-Phosphonooxypyruvate + NADH + H+ (R01513, EC 1.1.1.95). Catalysed by D-3-phosphoglycerate dehydrogenase / 2-oxoglutarate reductase: serA (NLZ15_03655).
2. 3-Phosphonooxypyruvate <=> O-Phospho-L-serine. O-Phospho-L-serine + 2-Oxoglutarate <=> 3-Phosphonooxypyruvate + L-Glutamate (R04173, EC 2.6.1.52). Catalysed by phosphoserine aminotransferase: serC (NLZ15_13845).
3. O-Phospho-L-serine => L-Serine. O-Phospho-L-serine + H2O <=> L-Serine + Orthophosphate (R00582, EC 3.1.3.3). Catalysed by phosphoserine phosphatase: serB (NLZ15_19050).

Reaction sequence 11:
1. Chorismate <=> Prephenate (R01715, EC 5.4.99.5). Catalysed by chorismate mutase / prephenate dehydratase: pheA (NLZ15_05410); chorismate mutase / prephenate dehydrogenase: tyrA (NLZ15_05405).
2. Prephenate => Phenylpyruvate. Prephenate <=> Phenylpyruvate + H2O + CO2 (R01373, EC 4.2.1.51). Catalysed by chorismate mutase / prephenate dehydratase: pheA.
3. Phenylpyruvate => L-Phenylalanine. L-Phenylalanine + 2-Oxoglutarate <=> Phenylpyruvate + L-Glutamate (R00694, EC 2.6.1.1, 2.6.1.57, 2.6.1.9). Catalysed by aspartate aminotransferase: aspC (NLZ15_13745); histidinol-phosphate aminotransferase: hisC; aromatic-amino-acid transaminase: tyrB (NLZ15_20580).

Reaction sequence 12:
1. Chorismate => Prephenate. Reaction R01715 (pheA, tyrA), as in step 1 of reaction sequence 11.
2. Prephenate => 3-(4-Hydroxyphenyl)pyruvate. Prephenate + NAD+ <=> 3-(4-Hydroxyphenyl)pyruvate + CO2 + NADH + H+ (R01728, EC 1.3.1.12). Catalysed by chorismate mutase / prephenate dehydrogenase: tyrA.
3. 3-(4-Hydroxyphenyl)pyruvate => L-Tyrosine. L-Tyrosine + 2-Oxoglutarate <=> 3-(4-Hydroxyphenyl)pyruvate + L-Glutamate (R00734, EC 2.6.1.1, 2.6.1.57, 2.6.1.9). Catalysed by aspartate aminotransferase: aspC; histidinol-phosphate aminotransferase: hisC; aromatic-amino-acid transaminase: tyrB.

Reaction sequence 13:
1. Oxaloacetate + Acetyl-CoA => Citrate. Citrate + CoA <=> Acetyl-CoA + H2O + Oxaloacetate (R00351, EC 2.3.3.1). Catalysed by citrate synthase: NLZ15_07160.
2. Citrate => Isocitrate. Citrate <=> cis-Aconitate + H2O (R01325, EC 4.2.1.3). Catalysed by aconitate hydratase: acnA (NLZ15_09705); aconitate hydratase 2 / 2-methylisocitrate dehydratase: acnB (NLZ15_18215). Then: Isocitrate <=> cis-Aconitate + H2O (R01900, EC 4.2.1.3). Catalysed by aconitate hydratase: acnA; aconitate hydratase 2 / 2-methylisocitrate dehydratase: acnB. Alternatively: Citrate <=> Isocitrate (R01324, EC 4.2.1.3). Catalysed by aconitate hydratase: acnA; aconitate hydratase 2 / 2-methylisocitrate dehydratase: acnB.
3. Isocitrate => 2-Oxoglutarate. Isocitrate + NADP+ <=> Oxalosuccinate + NADPH + H+ (R01899, EC 1.1.1.42). Catalysed by isocitrate dehydrogenase: icd (NLZ15_12430). Then: Oxalosuccinate <=> 2-Oxoglutarate + CO2 (R00268, EC 1.1.1.42). Catalysed by isocitrate dehydrogenase: icd. Alternatively: Isocitrate + NADP+ <=> 2-Oxoglutarate + CO2 + NADPH + H+ (R00267, EC 1.1.1.42). Catalysed by isocitrate dehydrogenase: icd.

Reaction sequence 14:
1. L-Glutamate => L-Glutamyl 5-phosphate. ATP + L-Glutamate <=> ADP + L-Glutamyl 5-phosphate (R00239, EC 2.7.2.11). Catalysed by glutamate 5-kinase: proB (NLZ15_17640).
2. L-Glutamyl 5-phosphate => L-Glutamate 5-semialdehyde. L-Glutamate 5-semialdehyde + Orthophosphate + NADP+ <=> L-Glutamyl 5-phosphate + NADPH + H+ (R03313, EC 1.2.1.41). Catalysed by glutamate-5-semialdehyde dehydrogenase: proA (NLZ15_17635).
3. L-Glutamate 5-semialdehyde => (S)-1-Pyrroline-5-carboxylate. L-Glutamate 5-semialdehyde <=> (S)-1-Pyrroline-5-carboxylate + H2O (R03314). Non-enzymatic.
4. (S)-1-Pyrroline-5-carboxylate => L-Proline. L-Proline + NADP+ <=> (S)-1-Pyrroline-5-carboxylate + NADPH + H+ (R01251, EC 1.5.1.2). Catalysed by pyrroline-5-carboxylate reductase: proC (NLZ15_16840).

Reaction sequence 15:
1. Carbamoyl phosphate + L-Ornithine => L-Citrulline. Carbamoyl phosphate + L-Ornithine <=> Orthophosphate + L-Citrulline (R01398, EC 2.1.3.3). Catalysed by ornithine carbamoyltransferase: argF (NLZ15_02460), argF (NLZ15_09850).
2. L-Citrulline + L-Aspartate => N-(L-Arginino)succinate. ATP + L-Citrulline + L-Aspartate <=> AMP + Diphosphate + N-(L-Arginino)succinate (R01954, EC 6.3.4.5). Catalysed by argininosuccinate synthase: NLZ15_21505.
3. N-(L-Arginino)succinate => L-Arginine + Fumarate. N-(L-Arginino)succinate <=> Fumarate + L-Arginine (R01086, EC 4.3.2.1). Catalysed by argininosuccinate lyase: argH (NLZ15_21500).

Reaction sequence 16:
1. L-Serine => O-Acetyl-L-serine. L-Serine + Acetyl-CoA <=> O-Acetyl-L-serine + CoA (R00586, EC 2.3.1.30). Catalysed by serine O-acetyltransferase: cysE (NLZ15_21700).
2. O-Acetyl-L-serine + Hydrogen sulfide => L-Cysteine. O-Acetyl-L-serine + Hydrogen sulfide <=> L-Cysteine + Acetate (R00897, EC 2.5.1.47). Catalysed by cysteine synthase: NLZ15_16470.

Reaction sequence 17 (genes listed for only part of it):
1. Pyruvate => (R)-2-Methylmalate. Reaction R07399. No gene is listed for this step.
2. (R)-2-Methylmalate => 2-Methylmaleate. (R)-2-Methylmalate <=> 2-Methylmaleate + H2O (R03896, EC 4.2.1.35). Catalysed by 3-isopropylmalate/(R)-2-methylmalate dehydratase large subunit: leuC (NLZ15_03365), leuC (NLZ15_09145); 3-isopropylmalate/(R)-2-methylmalate dehydratase small subunit: leuD (NLZ15_03360), leuD (NLZ15_09150).
3. 2-Methylmaleate => D-erythro-3-Methylmalate. 2-Methylmaleate + H2O <=> D-erythro-3-Methylmalate (R03898, EC 4.2.1.35). Catalysed by 3-isopropylmalate/(R)-2-methylmalate dehydratase large subunit: leuC; 3-isopropylmalate/(R)-2-methylmalate dehydratase small subunit: leuD.
4. D-erythro-3-Methylmalate => 2-Oxobutanoate. 2-Oxobutanoate + CO2 + NADH + H+ <=> D-erythro-3-Methylmalate + NAD+ (R00994, EC 1.1.1.85). Catalysed by 3-isopropylmalate dehydrogenase: leuB (NLZ15_03370).

Reaction sequence 18 (genes listed for only part of it):
1. L-Methionine => S-Adenosyl-L-methionine. Orthophosphate + Diphosphate + S-Adenosyl-L-methionine <=> ATP + L-Methionine + H2O (R00177, EC 2.5.1.6). Catalysed by S-adenosylmethionine synthetase: metK (NLZ15_03560), grpR (NLZ15_18870).
2. S-Adenosyl-L-methionine => S-Adenosyl-L-homocysteine. Reaction R10404. No gene is listed for this step.
3. S-Adenosyl-L-homocysteine => S-Ribosyl-L-homocysteine. S-Adenosyl-L-homocysteine + H2O <=> S-Ribosyl-L-homocysteine + Adenine (R00194, EC 3.2.2.9). Catalysed by adenosylhomocysteine nucleosidase: mtnN (NLZ15_18015).
4. S-Ribosyl-L-homocysteine => L-Homocysteine. S-Ribosyl-L-homocysteine <=> (S)-4,5-Dihydroxypentane-2,3-dione + L-Homocysteine (R01291, EC 4.4.1.21). Catalysed by S-ribosylhomocysteine lyase: luxS (NLZ15_04475).
5. L-Homocysteine => L-Cystathionine. Reaction R10305. No gene is listed for this step.
6. L-Cystathionine => L-Cysteine. Reaction R01001. No gene is listed for this step.

Reaction sequence 19 (genes listed for only part of it):
1. D-Ribulose 5-phosphate + Formaldehyde <=> D-arabino-Hex-3-ulose 6-phosphate. Reaction R05338. No gene is listed for this step.
2. D-arabino-Hex-3-ulose 6-phosphate <=> D-Fructose 6-phosphate. Reaction R05339. No gene is listed for this step.
3. D-Fructose 6-phosphate <=> D-Fructose 1,6-bisphosphate. ATP + D-Fructose 6-phosphate <=> ADP + D-Fructose 1,6-bisphosphate (R00756, EC 2.7.1.11). Catalysed by 6-phosphofructokinase 1: pfkA (NLZ15_21670); 6-phosphofructokinase 2: pfkB (NLZ15_12140).
4. D-Fructose 1,6-bisphosphate <=> D-Glyceraldehyde 3-phosphate. D-Fructose 1,6-bisphosphate <=> Glycerone phosphate + D-Glyceraldehyde 3-phosphate (R01068, EC 4.1.2.13). Catalysed by fructose-bisphosphate aldolase, class II: fbaA (NLZ15_03625), NLZ15_20410; fructose-bisphosphate aldolase, class I: fbaB (NLZ15_14350).

Further reactions:
  N-Acetyl-L-citrulline => L-Citrulline. N-Acetyl-L-citrulline + H2O <=> Acetate + L-Citrulline (R09107, EC 3.5.1.16). Catalysed by acetylornithine deacetylase: argE.
  L-Threonine => 2-Oxobutanoate. L-Threonine <=> 2-Oxobutanoate + Ammonia (R00996, EC 4.3.1.19). Catalysed by threonine dehydratase: tdcB (NLZ15_11370), ilvA (NLZ15_21385).
  O-Phospho-L-homoserine => L-Threonine. O-Phospho-L-homoserine + H2O <=> L-Threonine + Orthophosphate (R01466, EC 4.2.3.1). Catalysed by threonine synthase: thrC (NLZ15_02890).
  Prephenate => L-Arogenate. Oxaloacetate + L-Arogenate <=> L-Aspartate + Prephenate (R01731, EC 2.6.1.57). Catalysed by aromatic-amino-acid transaminase: tyrB.
  L-Arogenate => L-Phenylalanine. L-Arogenate <=> L-Phenylalanine + H2O + CO2 (R00691, EC 4.2.1.51). Catalysed by chorismate mutase / prephenate dehydratase: pheA.
  D-Ribose 5-phosphate => 5-Phospho-alpha-D-ribose 1-diphosphate. ATP + D-Ribose 5-phosphate <=> AMP + 5-Phospho-alpha-D-ribose 1-diphosphate (R01049, EC 2.7.6.1). Catalysed by ribose-phosphate pyrophosphokinase: prs (NLZ15_09295).
  3-Methyl-2-oxobutanoic acid => alpha-Isopropylmalate. alpha-Isopropylmalate + CoA <=> Acetyl-CoA + 3-Methyl-2-oxobutanoic acid + H2O (R01213, EC 2.3.3.13). Catalysed by 2-isopropylmalate synthase: leuA (NLZ15_03375).
  alpha-Isopropylmalate => (2R,3S)-3-Isopropylmalate. (2R,3S)-3-Isopropylmalate <=> alpha-Isopropylmalate (R10170, EC 4.2.1.33). Catalysed by 3-isopropylmalate/(R)-2-methylmalate dehydratase large subunit: leuC; 3-isopropylmalate/(R)-2-methylmalate dehydratase small subunit: leuD.
  (2R,3S)-3-Isopropylmalate => 4-Methyl-2-oxopentanoate. (2R,3S)-3-Isopropylmalate + NAD+ <=> 4-Methyl-2-oxopentanoate + CO2 + NADH + H+ (R10052, EC 1.1.1.85). Catalysed by 3-isopropylmalate dehydrogenase: leuB.
  L-Aspartate <=> Oxaloacetate. L-Aspartate + 2-Oxoglutarate <=> Oxaloacetate + L-Glutamate (R00355, EC 2.6.1.1). Catalysed by aspartate aminotransferase: aspC.
  L-Aspartate => L-Asparagine. ATP + L-Aspartate + Ammonia <=> AMP + Diphosphate + L-Asparagine (R00483, EC 6.3.1.1). Catalysed by aspartate--ammonia ligase: asnA (NLZ15_22180).
  L-Aspartate => L-Asparagine. ATP + L-Aspartate + L-Glutamine + H2O <=> AMP + Diphosphate + L-Asparagine + L-Glutamate (R00578, EC 6.3.5.4). Catalysed by asparagine synthase (glutamine-hydrolysing): asnB (NLZ15_06995).
  L-Glutamate => L-Glutamine. ATP + L-Glutamate + Ammonia <=> ADP + Orthophosphate + L-Glutamine (R00253, EC 6.3.1.2). Catalysed by glutamine synthetase: glnA (NLZ15_22035).
  L-Glutamine => L-Glutamate. 2 L-Glutamate + NADP+ <=> L-Glutamine + 2-Oxoglutarate + NADPH + H+ (R00114, EC 1.4.1.13). Catalysed by glutamate synthase (NADPH) large chain: gltB (NLZ15_19740); glutamate synthase (NADPH) small chain: NLZ15_19745.
  L-Threonine <=> Glycine. L-Threonine <=> Glycine + Acetaldehyde (R00751, EC 4.1.2.48). Catalysed by threonine aldolase: ltaE (NLZ15_14000).
  Glycine <=> L-Serine. 5,10-Methylenetetrahydrofolate + Glycine + H2O <=> Tetrahydrofolate + L-Serine (R00945, EC 2.1.2.1). Catalysed by glycine hydroxymethyltransferase: NLZ15_16350.
  L-Serine => Pyruvate. L-Serine <=> Pyruvate + Ammonia (R00220, EC 4.3.1.17, 4.3.1.19). Catalysed by L-serine dehydratase: NLZ15_04150, sdaA (NLZ15_12775); threonine dehydratase: tdcB, ilvA.
  2-Oxoglutarate <=> L-Glutamate. L-Alanine + 2-Oxoglutarate <=> Pyruvate + L-Glutamate (R00258, EC 2.6.1.2). Catalysed by alanine-synthesizing transaminase: alaA (NLZ15_15370).
  (S)-1-Pyrroline-5-carboxylate => L-Proline. L-Proline + NAD+ <=> (S)-1-Pyrroline-5-carboxylate + NADH + H+ (R01248, EC 1.5.1.2). Catalysed by pyrroline-5-carboxylate reductase: proC.
  O-Phospho-L-serine => L-Cysteine. O-Phospho-L-serine + Hydrogen sulfide <=> L-Cysteine + Orthophosphate (R07274, EC 2.5.1.47). Catalysed by cysteine synthase: NLZ15_16470.
  O-Acetyl-L-serine => S-Sulfo-L-cysteine. O-Acetyl-L-serine + Thiosulfate <=> S-Sulfo-L-cysteine + Acetate (R03132, EC 2.5.1.144). Catalysed by S-sulfo-L-cysteine synthase (O-acetyl-L-serine-dependent): cysM (NLZ15_15900).
  L-Histidinol => L-Histidine. L-Histidinol + 2 NAD+ + H2O <=> L-Histidine + 2 NADH + 2 H+ (R01158, EC 1.1.1.23). Catalysed by histidinol dehydrogenase: hisD.
  L-Leucine <=> 4-Methyl-2-oxopentanoate. L-Leucine + 2-Oxoglutarate <=> 4-Methyl-2-oxopentanoate + L-Glutamate (R01090, EC 2.6.1.42). Catalysed by branched-chain amino acid aminotransferase: NLZ15_21395.

Name of this pathway: Biosynthesis of amino acids - Atlantibacter subterraneus
KEGG pathway asub01230
Class: Pathway map

This map presents a modular architecture of the biosynthesis pathways of twenty amino acids, which may be viewed as consisting of the core part and its extensions. The core part is the KEGG module for conversion of three-carbon compounds from glyceraldehyde-3P to pyruvate, together with the pathways around serine and glycine. This KEGG module is the most conserved one in the KEGG MODULE database and is found in almost all the completely sequenced genomes. The extensions are the pathways containing the reaction modules RM001, RM033, RM032, and RM002 for biosynthesis of branched-chain amino acids (left) and basic amino acids (bottom), and the pathways for biosynthesis of histidine and aromatic amino acids (top right). It is interesting to note that the so-called essential amino acids that cannot be synthesized in human and other organisms generally appear in these extensions. Furthermore, the bottom extension of basic amino acids appears to be most divergent containing multiple pathways for lysine biosynthesis and multiple gene sets for arginine biosynthesis.

Modules complete in this genome:
  Valine/isoleucine biosynthesis, pyruvate => valine / 2-oxobutanoate => isoleucine (M00019)
  Serine biosynthesis, glycerate-3P => serine (M00020)
  Cysteine biosynthesis, serine => cysteine (M00021)
  Shikimate pathway, phosphoenolpyruvate + erythrose-4P => chorismate (M00022)
  Tryptophan biosynthesis, chorismate => tryptophan (M00023)
  Phenylalanine biosynthesis, chorismate => phenylpyruvate => phenylalanine (M00024)
  Tyrosine biosynthesis, chorismate => HPP => tyrosine (M00025)
  Histidine biosynthesis, PRPP => histidine (M00026)
  Ornithine biosynthesis, glutamate => ornithine (M00028)
  Citrate cycle, first carbon oxidation, oxaloacetate => 2-oxoglutarate (M00010)
  Glycolysis, core module involving three-carbon compounds (M00002)
  PRPP biosynthesis, ribose-5P => PRPP (M00005)
  Pentose phosphate pathway, non-oxidative phase, fructose-6P => ribose-5P (M00007)
  Proline biosynthesis, glutamate => proline (M00015)
  Lysine biosynthesis, succinyl-DAP pathway, aspartate => lysine (M00016)
  Methionine biosynthesis, aspartate => homoserine => methionine (M00017)
  Threonine biosynthesis, aspartate => homoserine => threonine (M00018)
  Isoleucine biosynthesis, threonine => 2-oxobutanoate => isoleucine (M00570)
  Leucine biosynthesis, 2-oxoisovalerate => 2-oxoisocaproate (M00432)
  Arginine biosynthesis, ornithine => arginine (M00844)
